Path2Models BMID000000142526: genome-scale metabolic model of Streptococcus agalactiae serotype Ia (strain GD201008-001)
Generated automatically from KEGG and MetaCyc with the SuBliMinaL Toolbox for the Path2Models project (PMID 24180668). The file also holds 698 placeholder transport steps without genes, one for each metabolite, which are not listed.

The model has 664 reactions, 1339 metabolites and 391 genes. Metabolites by compartment: intracellular 654, extracellular 652, biomass 33.
The model assigns no subsystems; reactions are grouped by the KEGG pathway of their KEGG reaction, so a group may be only a fragment of its pathway. Arrows are two-way because the pipeline did not curate directions.

Subsystems (reactions, genes):
- Purine metabolism: 79, 57
- Pyrimidine metabolism: 67, 49
- Fatty acid biosynthesis: 42, 12
- Glycolysis / Gluconeogenesis: 41, 31
- Amino sugar and nucleotide sugar metabolism: 34, 33
- Pyruvate metabolism: 27, 25
- Alanine, aspartate and glutamate metabolism: 25, 20
- Galactose metabolism: 24, 23
- Aminoacyl-tRNA biosynthesis: 24, 25
- Arginine and proline metabolism: 21, 14
- Starch and sucrose metabolism: 20, 18
- One carbon pool by folate: 20, 12
- Cysteine and methionine metabolism: 20, 18
- Pentose phosphate pathway: 19, 21
- Glycine, serine and threonine metabolism: 19, 20
- Folate biosynthesis: 19, 7
- Methane metabolism: 17, 24
- Carbon fixation in photosynthetic organisms: 17, 16
- Peptidoglycan biosynthesis: 17, 15
- Terpenoid backbone biosynthesis: 15, 12
- Fructose and mannose metabolism: 14, 18
- Butanoate metabolism: 13, 14
- Carbon fixation pathways in prokaryotes: 13, 21
- Pantothenate and CoA biosynthesis: 13, 10
- Glycerophospholipid metabolism: 13, 9
- Citrate cycle (TCA cycle): 12, 8
- Valine, leucine and isoleucine degradation: 12, 8
- Pentose and glucuronate interconversions: 12, 10
- Glycerolipid metabolism: 12, 13
- Phenylalanine, tyrosine and tryptophan biosynthesis: 12, 9
- Nicotinate and nicotinamide metabolism: 11, 7
- Thiamine metabolism: 10, 9
- Reactions with no subsystem: 9, 13
- Valine, leucine and isoleucine biosynthesis: 9, 3
- Riboflavin metabolism: 9, 5
- Biotin metabolism: 9, 7
- Nitrogen metabolism: 8, 5
- Lysine biosynthesis: 8, 7
- Vitamin B6 metabolism: 8, 3
- Selenocompound metabolism: 7, 6
- Streptomycin biosynthesis: 7, 7
- Ascorbate and aldarate metabolism: 6, 10
- Glyoxylate and dicarboxylate metabolism: 6, 5
- Propanoate metabolism: 6, 11
- D-Glutamine and D-glutamate metabolism: 6, 5
- Biosynthesis of unsaturated fatty acids: 5, 6
- Benzoate degradation: 5, 5
- Inositol phosphate metabolism: 4, 2
- Fatty acid degradation: 4, 4
- Taurine and hypotaurine metabolism: 4, 4
- Glutathione metabolism: 4, 3
- Polyketide sugar unit biosynthesis: 4, 4
- Porphyrin and chlorophyll metabolism: 4, 3
- Tryptophan metabolism: 3, 3
- Cyanoamino acid metabolism: 3, 3
- Tyrosine metabolism: 3, 3
- Glucosinolate biosynthesis: 3, 2
- Phenylalanine metabolism: 3, 3
- D-Alanine metabolism: 3, 4
- Synthesis and degradation of ketone bodies: 2, 2
- Lysine degradation: 2, 2
- Ubiquinone and other terpenoid-quinone biosynthesis: 2, 1
- Sulfur metabolism: 2, 2
- C5-Branched dibasic acid metabolism: 2, 2
- Styrene degradation: 2, 1
- Dioxin degradation: 2, 2
- Xylene degradation: 2, 2
- Phosphonate and phosphinate metabolism: 2, 2
- Sphingolipid metabolism: 2, 2
- Chloroalkane and chloroalkene degradation: 2, 2
- Naphthalene degradation: 2, 2
- Aminobenzoate degradation: 2, 2
- Lipoic acid metabolism: 2, 2
- Retinol metabolism: 2, 1
- Fatty acid elongation: 1, 1
- Caprolactam degradation: 1, 1
- Butirosin and neomycin biosynthesis: 1, 1
- Biosynthesis of vancomycin group antibiotics: 1, 1
- Tetracycline biosynthesis: 1, 4
- Aflatoxin biosynthesis: 1, 4
- Histidine metabolism: 1, 1
- Zeatin biosynthesis: 1, 1
- Glycosaminoglycan degradation: 1, 1
- Biosynthesis of ansamycins: 1, 4

Biomass reaction BIOMASS_REACTION: glycine + L-tyrosine zwitterion + L-aspartate(1-) + L-lysinium(1+) + L-threonine zwitterion + L-isoleucine zwitterion + L-leucine zwitterion + L-valine zwitterion + L-argininium(1+) + L-asparagine zwitterion + glutamate(1-) + L-glutamine zwitterion + L-proline + L-histidine zwitterion + L-alanine zwitterion + L-serine + L-cysteine zwitterion + L-methionine zwitterion + L-phenylalanine + L-tryptophan zwitterion + AMP + GMP(3-) + CMP + UMP(2-) + dAMP + dGMP(2-) + dCMP(2-) + dTMP + glycogen + ATP => ADP + phosphate + biomass